A KEGG organism pathway
Organism: Thermomonas sp. XSG (Prokaryotes > Bacteria > other Gammaproteobacteria > Thermomonas)
Genes are placed on KEGG's reference pathway by orthology. The organism may not use every step.
Only part of this genome's gene assignments is listed here.

Reactions
- di-trans,poly-cis-Undecaprenyl diphosphate => di-trans,poly-cis-Undecaprenyl phosphate. di-trans,poly-cis-Undecaprenyl diphosphate + H2O <=> di-trans,poly-cis-Undecaprenyl phosphate + Orthophosphate (R05627, EC 3.6.1.27). Catalysed by undecaprenyl-diphosphatase: ICG51_000380.

The pathway described above: Teichoic acid biosynthesis - Thermomonas sp. XSG
KEGG pathway thex00552
Class: Metabolism > Glycan biosynthesis and metabolism
